One subsystem of KBase model GCF_000212735.1, a genome-scale metabolic model of Haliscomenobacter hydrossis DSM 1100: 7 reactions and 5 genes.
The model file names no subsystems; reactions are grouped by the subsystem or pathway that their identifiers have in BiGG, VMH, KEGG or MetaCyc, so a group may be only a fragment of its pathway.

reaction | equation | compartment | EC | gene rule | PMID
ATP phosphohydrolase (glycerol-3-phosphate-importing) | H2O [cytosol] + ATP [cytosol] + Glycerol-3-phosphate [extracellular space] → ADP [cytosol] + Phosphate [cytosol] + H+ [cytosol] + Glycerol-3-phosphate [cytosol] | several | 3.6.3.20, 7.6.2.j | HALHY_RS21640 | -
Na+/glutamate symport | L-Glutamate [extracellular space] + Na+ [extracellular space] ⇌ L-Glutamate [cytosol] + Na+ [cytosol] | several | - | HALHY_RS11650 | -
D-glucuronate transport via proton symport, reversible | H+ [extracellular space] + Glucuronate [extracellular space] ⇌ H+ [cytosol] + Glucuronate [cytosol] | several | 2.A.1.14.- | HALHY_RS22075 | -
D-galacturonate transport via proton symport, reversible | H+ [extracellular space] + D-Galacturonate [extracellular space] ⇌ H+ [cytosol] + D-Galacturonate [cytosol] | several | 2.A.1.14.- | HALHY_RS22075 | -
manganese transport in via proton symport | Mn2+ [extracellular space] + H+ [extracellular space] → Mn2+ [cytosol] + H+ [cytosol] | several | 2.A.55.-.- | HALHY_RS00520 | -
L-rhamnose transport via proton symport | H+ [extracellular space] + L-Rhamnose [extracellular space] ⇌ H+ [cytosol] + L-Rhamnose [cytosol] | several | - | HALHY_RS26000 | -
D-glucose transport via PEP:Pyr PTS | D-Glucose [extracellular space] + Phosphoenolpyruvate [cytosol] → Pyruvate [cytosol] + D-glucose-6-phosphate [cytosol] | several | - | - | -

Subsystem: Transport, Inner Membrane